Organism: Rattus norvegicus
Category: Metabolic

## Description
A triglyceride (TG, triacylglycerol, TAG, or triacylglyceride) is an ester derived from glycerol and three fatty acids. Triglycerides are the main constituents of body fat in humans and other animals, as well as vegetable fat. They are also present in the blood to enable the bidirectional transference of adipose fat and blood glucose from the liver, and are a major component of human skin oils (Wikipedia). De novo biosynthesis of triglycerides is also known as the phosphatidic acid pathway, and it is mainly associated with the liver and adipose tissue. All membrane-localized enzymes are coloured dark green in the image. First, dihydroxyacetone phosphate (or glycerone phosphate) from glycolysis is used by the cytosolic enzyme glycerol-3-phosphate dehydrogenase [NAD(+)] to synthesize sn-glycerol 3-phosphate. Second, the mitochondrial outer membrane enzyme glycerol-3-phosphate acyltransferase esterifies an acyl-group to the sn-1 position of sn-glycerol 3-phosphate to form 1-acyl-sn-glycerol 3-phosphate (lysophosphatidic acid or LPA). The next three steps are localized to the endoplasmic reticulum membrane. The enzyme 1-acyl-sn-glycerol-3-phosphate acyltransferase converts LPA into phosphatidic acid (1,2-diacyl-sn-glycerol 3-phosphate) by esterifying an acyl-group to the sn-2 position of the glycerol backbone. Next, magnesium-dependent phosphatidate phosphatase catalyzes the conversion of phosphatidic acid into diacylglycerol. Last, the enzyme diacylglycerol O-acyltransferase synthesizes triacylglycerol from diacylglycerol and a fatty acyl-CoA.

## Steps
1. NADH + Dihydroxyacetone phosphate + Hydrogen Ion => NAD + Glycerol 3-phosphate; enzyme: Glycerol-3-phosphate dehydrogenase [NAD(+)], cytoplasmic (Gpd1l)
2. Heneicosanoyl-CoA + Glycerol 3-phosphate => Coenzyme A + LPA(21:0/0:0); enzyme: Glycerol-3-phosphate acyltransferase 2, mitochondrial (Gpat2)
3. Transport: LPA(21:0/0:0) [Mitochondrial Outer Membrane] => LPA(21:0/0:0) [Endoplasmic Reticulum Membrane]
4. LPA(21:0/0:0) + Palmityl-CoA => Coenzyme A + PA(21:0/16:0); enzyme: 1-acylglycerol-3-phosphate O-acyltransferase 1
5. Water + PA(21:0/16:0) => DG(21:0/16:0/0:0) + Phosphate; enzyme: Lipin 2
6. DG(21:0/16:0/0:0) + Isohexadecanoyl-CoA => Coenzyme A + TG(21:0/16:0/i-16:0); enzyme: Diacylglycerol O-acyltransferase (Dgat1)

## Linked pathways
Glycolysis via Dihydroxyacetone phosphate

## Proteins
Glycerol-3-phosphate dehydrogenase [NAD(+)] (Gpd1l, D3ZAP9); Glycerol-3-phosphate acyltransferase 2, mitochondrial (Gpat2, D3ZI76); 1-acylglycerol-3-phosphate O-acyltransferase 1; Lipin 2; Diacylglycerol O-acyltransferase 1 (Dgat1, Q9ERM3)

## Metabolites
Coenzyme A; DG(21:0/16:0/0:0); Dihydroxyacetone phosphate; Glycerol 3-phosphate; Heneicosanoyl-CoA; Hydrogen Ion; Isohexadecanoyl-CoA; LPA(21:0/0:0); NAD; NADH; PA(21:0/16:0); Palmityl-CoA; Phosphate; TG(21:0/16:0/i-16:0); Water

Pathway: De Novo Triacylglycerol Biosynthesis TG(21:0/16:0/i-16:0) (SMP0105807, PW106848)